A KEGG organism pathway
Organism: Marivivens sp. JLT3646 (Prokaryotes > Bacteria > Alphaproteobacteria > Marivivens) (part 2 of 2)
The steps and any description are KEGG's general ones. This genome's genes are matched to them by orthology.

## Further reactions
- Acyl-carrier protein + Malonyl-CoA <=> Malonyl-[acyl-carrier protein]. Malonyl-CoA + Acyl-carrier protein <=> CoA + Malonyl-[acyl-carrier protein] (R01626, EC 2.3.1.39). Catalysed by [acyl-carrier-protein] S-malonyltransferase: BSK21_07790.
- Acetyl-CoA <=> Malonyl-CoA. ATP + Acetyl-CoA + HCO3- <=> ADP + Orthophosphate + Malonyl-CoA (R00742, EC 6.4.1.2). Catalysed by acetyl-CoA carboxylase, biotin carboxylase subunit: BSK21_03465; acetyl-CoA carboxylase carboxyl transferase subunit alpha: BSK21_02025; acetyl-CoA carboxylase carboxyl transferase subunit beta: BSK21_12835; acetyl-CoA carboxylase biotin carboxyl carrier protein: BSK21_03470.
- Acetaldehyde <=> Acetate. Acetaldehyde + NAD+ + H2O <=> Acetate + NADH + H+ (R00710, EC 1.2.1.3). Catalysed by aldehyde dehydrogenase (NAD+): BSK21_00035, BSK21_11095.
- Acetate <=> Acetyl-CoA. ATP + Acetate + CoA <=> AMP + Diphosphate + Acetyl-CoA (R00235, EC 6.2.1.1). Catalysed by acetyl-CoA synthetase: BSK21_15280.
- cis-beta-D-Glucosyl-2-hydroxycinnamate <=> cis-2-Hydroxycinnamate. cis-beta-D-Glucosyl-2-hydroxycinnamate + H2O <=> cis-2-Hydroxycinnamate + D-Glucose (R04998, EC 3.2.1.21). Catalysed by beta-glucosidase: BSK21_09885.
- Acetaldehyde <=> Acetate. Acetaldehyde + NADP+ + H2O <=> Acetate + NADPH + H+ (R00711, EC 1.2.1.-). Catalysed by aldehyde dehydrogenase: BSK21_15295.
- Malonyl-CoA <=> Dodecanoyl-[acyl-carrier protein]. Malonyl-CoA + Acetyl-CoA <=> Dodecanoyl-[acyl-carrier protein] (R11671). Catalysed by 3-oxoacyl-[acyl-carrier protein] reductase: BSK21_04795, BSK21_07785; enoyl-[acyl-carrier protein] reductase I: BSK21_07425, BSK21_12215; [acyl-carrier-protein] S-malonyltransferase: BSK21_07790.
- L-Aspartate <=> Oxaloacetate. L-Aspartate + 2-Oxoglutarate <=> Oxaloacetate + L-Glutamate (R00355, EC 2.6.1.1). Catalysed by aspartate aminotransferase: BSK21_08260; aspartate aminotransferase: BSK21_00210.
- Oxaloacetate <=> Phosphoenolpyruvate. ATP + Oxaloacetate <=> ADP + Phosphoenolpyruvate + CO2 (R00341, EC 4.1.1.49). Catalysed by phosphoenolpyruvate carboxykinase (ATP): BSK21_01030.
- Pyruvate <=> Phosphoenolpyruvate. ATP + Pyruvate + H2O <=> AMP + Phosphoenolpyruvate + Orthophosphate (R00199, EC 2.7.9.2). Catalysed by pyruvate, water dikinase: BSK21_00680, BSK21_00685.
- Pyruvate <=> Phosphoenolpyruvate. ATP + Pyruvate <=> ADP + Phosphoenolpyruvate (R00200, EC 2.7.1.40). Catalysed by pyruvate kinase: BSK21_02055.
- Pyruvate <=> Acetyl-CoA. Pyruvate + CoA + NAD+ <=> Acetyl-CoA + CO2 + NADH + H+ (R00209, EC 1.2.1.104). Catalysed by pyruvate dehydrogenase E1 component subunit alpha: BSK21_07645; pyruvate dehydrogenase E1 component subunit beta: BSK21_07650; dihydrolipoyl dehydrogenase: BSK21_05030, BSK21_11485; pyruvate dehydrogenase E2 component (dihydrolipoyllysine-residue acetyltransferase): BSK21_07655.
- Sinapyl alcohol <=> Syringyl lignin (R03919, EC 1.11.1.21). Catalysed by catalase-peroxidase: BSK21_15195.
- L-Tyrosine <=> 3-(4-Hydroxyphenyl)pyruvate. L-Tyrosine + 2-Oxoglutarate <=> 3-(4-Hydroxyphenyl)pyruvate + L-Glutamate (R00734, EC 2.6.1.1, 2.6.1.9). Catalysed by aspartate aminotransferase: BSK21_08260; aspartate aminotransferase: BSK21_00210; histidinol-phosphate aminotransferase: BSK21_03230, BSK21_09565, BSK21_10685.
- Coniferyl alcohol <=> Guaiacyl lignin (R02596, EC 1.11.1.21). Catalysed by catalase-peroxidase: BSK21_15195.
- 4-Coumaryl alcohol <=> p-Hydroxyphenyl lignin (R04007, EC 1.11.1.21). Catalysed by catalase-peroxidase: BSK21_15195.
- Dimethylallyl diphosphate <=> tRNA containing 6-isopentenyladenosine. Dimethylallyl diphosphate + tRNA adenine <=> Diphosphate + tRNA containing 6-isopentenyladenosine (R01122, EC 2.5.1.75). Catalysed by tRNA dimethylallyltransferase: BSK21_07010.
- Dimethylallyl diphosphate <=> 1-Hydroxy-2-methyl-2-butenyl 4-diphosphate. Dimethylallyl diphosphate + 2 Oxidized ferredoxin + H2O <=> 1-Hydroxy-2-methyl-2-butenyl 4-diphosphate + 2 Reduced ferredoxin + 2 H+ (R08210, EC 1.17.7.4). Catalysed by 4-hydroxy-3-methylbut-2-en-1-yl diphosphate reductase: BSK21_00930.
- 2-Oxoglutarate <=> Succinyl-CoA. 2-Oxoglutarate + CoA + NAD+ <=> Succinyl-CoA + CO2 + NADH + H+ (R08549, EC 1.2.1.105). Catalysed by 2-oxoglutarate dehydrogenase E1 component: BSK21_11470; dihydrolipoyl dehydrogenase: BSK21_05030, BSK21_11485; 2-oxoglutarate dehydrogenase E2 component (dihydrolipoamide succinyltransferase): BSK21_11475.
- L-Glutamate <=> 2-Oxoglutarate. 2 L-Glutamate + NADP+ <=> L-Glutamine + 2-Oxoglutarate + NADPH + H+ (R00114, EC 1.4.1.13). Catalysed by glutamate synthase (NADPH) large chain: BSK21_13815; glutamate synthase (NADPH) small chain: BSK21_13825.
- L-Glutamate <=> L-Glutamyl 5-phosphate. ATP + L-Glutamate <=> ADP + L-Glutamyl 5-phosphate (R00239, EC 2.7.2.11). Catalysed by glutamate 5-kinase: BSK21_06780.
- L-Glutamate <=> N-Acetyl-L-glutamate. Acetyl-CoA + L-Glutamate <=> CoA + N-Acetyl-L-glutamate (R00259, EC 2.3.1.1). Catalysed by glutamate N-acetyltransferase / amino-acid N-acetyltransferase: BSK21_13970; N-acetylglutamate synthase: BSK21_12785.
- N-Acetyl-L-glutamate <=> N-Acetyl-L-glutamate 5-phosphate. ATP + N-Acetyl-L-glutamate <=> ADP + N-Acetyl-L-glutamate 5-phosphate (R02649, EC 2.7.2.8). Catalysed by acetylglutamate kinase: BSK21_01405.
- Uroporphyrinogen I <=> Coproporphyrinogen I. Uroporphyrinogen I <=> Coproporphyrinogen I + 4 CO2 (R04972, EC 4.1.1.37). Catalysed by uroporphyrinogen decarboxylase: BSK21_02165.
- Heme <=> Heme O. Heme + H2O + trans,trans-Farnesyl diphosphate <=> Heme O + Diphosphate (R07411, EC 2.5.1.141). Catalysed by heme o synthase: BSK21_11910.
- Heme O <=> Heme A. Heme O + H2O + 2 Acceptor <=> Heme A + 2 Reduced acceptor (R07412, EC 1.17.99.9). Catalysed by heme a synthase: BSK21_06740.
- 3-Phospho-D-glycerate <=> 3-Phospho-D-glyceroyl phosphate. ATP + 3-Phospho-D-glycerate <=> ADP + 3-Phospho-D-glyceroyl phosphate (R01512, EC 2.7.2.3). Catalysed by phosphoglycerate kinase: BSK21_07630.
- 3-Phospho-D-glycerate <=> 3-Phosphonooxypyruvate. 3-Phospho-D-glycerate + NAD+ <=> 3-Phosphonooxypyruvate + NADH + H+ (R01513, EC 1.1.1.95). Catalysed by D-3-phosphoglycerate dehydrogenase / 2-oxoglutarate reductase: BSK21_05705, BSK21_13140.
- L-Serine <=> Pyruvate. L-Serine <=> Pyruvate + Ammonia (R00220, EC 4.3.1.17). Catalysed by L-serine dehydratase: BSK21_02765.
- L-Serine <=> O-Phospho-L-serine. O-Phospho-L-serine + H2O <=> L-Serine + Orthophosphate (R00582, EC 3.1.3.3). Catalysed by phosphoserine phosphatase: BSK21_13130.
- O-Phospho-L-serine <=> 3-Phosphonooxypyruvate. O-Phospho-L-serine + 2-Oxoglutarate <=> 3-Phosphonooxypyruvate + L-Glutamate (R04173, EC 2.6.1.52). Catalysed by phosphoserine aminotransferase: BSK21_13135.
- L-Cystathionine <=> L-Homocysteine. L-Cystathionine + H2O <=> L-Homocysteine + Ammonia + Pyruvate (R01286, EC 4.4.1.13). Catalysed by cysteine-S-conjugate beta-lyase: BSK21_00380.
- L-Homocysteine <=> L-Methionine. 5-Methyltetrahydrofolate + L-Homocysteine <=> Tetrahydrofolate + L-Methionine (R00946, EC 2.1.1.13). Catalysed by 5-methyltetrahydrofolate--homocysteine methyltransferase: BSK21_06045, BSK21_06850, BSK21_07245.
- 2-(2'-Methylthio)ethylmalic acid <=> 3-(2'-Methylthio)ethylmalic acid (R08620, EC 4.2.1.170). Catalysed by 3-isopropylmalate/(R)-2-methylmalate dehydratase large subunit: BSK21_12900.
- 2-Oxo-5-methylthiopentanoic acid <=> Homomethionine. 2-Oxo-5-methylthiopentanoic acid + L-Amino acid <=> Homomethionine + 2-Oxo acid (R08622, EC 2.6.1.-). Catalysed by branched-chain amino acid aminotransferase: BSK21_13675, BSK21_14110.
- D-Glycerate <=> 2-Phospho-D-glycerate. D-Glycerate + ATP <=> 2-Phospho-D-glycerate + ADP (R08572, EC 2.7.1.165). Catalysed by glycerate 2-kinase: BSK21_08135.
- 2-Phospho-D-glycerate <=> Phosphoenolpyruvate. 2-Phospho-D-glycerate <=> Phosphoenolpyruvate + H2O (R00658, EC 4.2.1.11). Catalysed by enolase 1/2/3: BSK21_06160.
- 2-Phospho-D-glycerate <=> 3-Phospho-D-glycerate (R01518, EC 5.4.2.12). Catalysed by 2,3-bisphosphoglycerate-independent phosphoglycerate mutase: BSK21_13055.
- Ammonia <=> L-Glutamine. L-Glutamine + H2O <=> L-Glutamate + Ammonia (R00256, EC 3.5.1.2, 6.3.5.5). Catalysed by carbamoyl-phosphate synthase large subunit: BSK21_12110; carbamoyl-phosphate synthase small subunit: BSK21_09735; phosphoribosylformylglycinamidine synthase subunit PurQ / glutaminase: BSK21_07225.
- L-Proline <=> (S)-1-Pyrroline-5-carboxylate. L-Proline + NAD+ <=> (S)-1-Pyrroline-5-carboxylate + NADH + H+ (R01248, EC 1.5.1.2). Catalysed by pyrroline-5-carboxylate reductase: BSK21_09045, BSK21_12140.
- L-Proline <=> (S)-1-Pyrroline-5-carboxylate. L-Proline + NADP+ <=> (S)-1-Pyrroline-5-carboxylate + NADPH + H+ (R01251, EC 1.5.1.2). Catalysed by pyrroline-5-carboxylate reductase: BSK21_09045, BSK21_12140.
- L-Proline <=> (S)-1-Pyrroline-5-carboxylate. L-Proline + Quinone <=> (S)-1-Pyrroline-5-carboxylate + Hydroquinone (R01253, EC 1.5.5.2). Catalysed by RHH-type transcriptional regulator, proline utilization regulon repressor / proline dehydrogenase / delta 1-pyrroline-5-carboxylate dehydrogenase: BSK21_11535.
- ATP + Glycerol <=> ADP + sn-Glycerol 3-phosphate (R00847, EC 2.7.1.30). Catalysed by glycerol kinase: BSK21_10870, BSK21_12350.
- Links D-Glyceraldehyde and D-Glycerate. D-Glyceraldehyde + NAD+ + H2O <=> D-Glycerate + NADH + H+ (R01752, EC 1.2.1.3). Catalysed by aldehyde dehydrogenase (NAD+): BSK21_00035, BSK21_11095.
- CDP-diacylglycerol <=> Phosphatidylserine. CDP-diacylglycerol + L-Serine <=> CMP + Phosphatidylserine (R01800, EC 2.7.8.8). Catalysed by CDP-diacylglycerol---serine O-phosphatidyltransferase: BSK21_00775.
- Phosphatidylserine <=> Phosphatidylethanolamine. Phosphatidylserine <=> Phosphatidylethanolamine + CO2 (R02055, EC 4.1.1.65). Catalysed by phosphatidylserine decarboxylase: BSK21_00780.
- Phosphatidate <=> CDP-diacylglycerol. CTP + Phosphatidate <=> Diphosphate + CDP-diacylglycerol (R01799, EC 2.7.7.41). Catalysed by phosphatidate cytidylyltransferase: BSK21_06990.
- CDP-diacylglycerol <=> Phosphatidylcholine. CDP-diacylglycerol + Choline <=> CMP + Phosphatidylcholine (R05794, EC 2.7.8.24). Catalysed by phosphatidylcholine synthase: BSK21_08795.
- Phosphatidate <=> 1-Acyl-sn-glycerol 3-phosphate. Phosphatidate + CoA <=> 1-Acyl-sn-glycerol 3-phosphate + Acyl-CoA (R02241, EC 2.3.1.51). Catalysed by 1-acyl-sn-glycerol-3-phosphate acyltransferase: BSK21_02015.
- 1,2-Diacyl-sn-glycerol <=> Phosphatidate. ATP + 1,2-Diacyl-sn-glycerol <=> ADP + Phosphatidate (R02240, EC 2.7.1.107). Catalysed by diacylglycerol kinase (ATP): BSK21_12050.
- ADP <=> ATP. ATP + NDP <=> ADP + Nucleoside triphosphate (R00331, EC 2.7.4.6). Catalysed by nucleoside-diphosphate kinase: BSK21_05200.
- L-Glutamate 5-semialdehyde <=> L-Glutamyl 5-phosphate. L-Glutamate 5-semialdehyde + Orthophosphate + NADP+ <=> L-Glutamyl 5-phosphate + NADPH + H+ (R03313, EC 1.2.1.41). Catalysed by glutamate-5-semialdehyde dehydrogenase: BSK21_06775.
- N-Acetyl-L-glutamate 5-semialdehyde <=> N-Acetyl-L-glutamate 5-phosphate. N-Acetyl-L-glutamate 5-semialdehyde + Orthophosphate + NADP+ <=> N-Acetyl-L-glutamate 5-phosphate + NADPH + H+ (R03443, EC 1.2.1.38). Catalysed by N-acetyl-gamma-glutamyl-phosphate reductase: BSK21_07545.
- L-Ornithine <=> Putrescine. L-Ornithine <=> Putrescine + CO2 (R00670, EC 4.1.1.17). Catalysed by ornithine decarboxylase: BSK21_03265, BSK21_04475.
- L-Ornithine <=> L-Proline. L-Ornithine <=> L-Proline + Ammonia (R00671, EC 4.3.1.12). Catalysed by ornithine cyclodeaminase: BSK21_06280.
- sn-Glycerol 3-phosphate <=> Glycerone phosphate. sn-Glycerol 3-phosphate + NAD+ <=> Glycerone phosphate + NADH + H+ (R00842, EC 1.1.1.94). Catalysed by glycerol-3-phosphate dehydrogenase (NAD(P)+): BSK21_14325.
- sn-Glycerol 3-phosphate <=> Glycerone phosphate. sn-Glycerol 3-phosphate + NADP+ <=> Glycerone phosphate + NADPH + H+ (R00844, EC 1.1.1.94). Catalysed by glycerol-3-phosphate dehydrogenase (NAD(P)+): BSK21_14325.
- sn-Glycerol 3-phosphate <=> Glycerone phosphate. sn-Glycerol 3-phosphate + FAD <=> Glycerone phosphate + FADH2 (R00848, EC 1.1.5.3). Catalysed by glycerol-3-phosphate dehydrogenase: BSK21_10875, BSK21_12355.
- sn-Glycerol 3-phosphate <=> 1-Acyl-sn-glycerol 3-phosphate. sn-Glycerol 3-phosphate + Acyl-CoA <=> 1-Acyl-sn-glycerol 3-phosphate + CoA (R00851, EC 2.3.1.15). Catalysed by glycerol-3-phosphate O-acyltransferase: BSK21_00880.
- sn-Glycerol 3-phosphate <=> 1-Acyl-sn-glycerol 3-phosphate. Acyl phosphate + sn-Glycerol 3-phosphate <=> 1-Acyl-sn-glycerol 3-phosphate + Orthophosphate (R12241, EC 2.3.1.275). Catalysed by acyl phosphate:glycerol-3-phosphate acyltransferase: BSK21_01925.
- D-Ribulose 5-phosphate <=> D-Xylulose 5-phosphate (R01529, EC 5.1.3.1). Catalysed by ribulose-phosphate 3-epimerase: BSK21_03005.
- 2-Polyprenyl-6-methoxyphenol <=> 2-Polyprenyl-6-methoxy-1,4-benzoquinone. 2-Polyprenyl-6-methoxyphenol + Oxygen <=> 2-Polyprenyl-6-methoxy-1,4-benzoquinone + H2O (R08773, EC 1.14.13.-). Catalysed by 2-octaprenyl-6-methoxyphenol hydroxylase: BSK21_09760, BSK21_14935.
- 2-Polyprenyl-6-methoxy-1,4-benzoquinone <=> 2-Polyprenyl-3-methyl-6-methoxy-1,4-benzoquinone. 2-Polyprenyl-6-methoxy-1,4-benzoquinone + S-Adenosyl-L-methionine <=> 2-Polyprenyl-3-methyl-6-methoxy-1,4-benzoquinone + S-Adenosyl-L-homocysteine (R08774). Catalysed by demethylmenaquinone methyltransferase / 2-methoxy-6-polyprenyl-1,4-benzoquinol methylase: BSK21_14800.
- D-Fructose 6-phosphate <=> D-Fructose 1,6-bisphosphate. ATP + D-Fructose 6-phosphate <=> ADP + D-Fructose 1,6-bisphosphate (R00756, EC 2.7.1.11). Catalysed by 6-phosphofructokinase 2: BSK21_02620.
- D-Fructose 1,6-bisphosphate <=> Glycerone phosphate + D-Glyceraldehyde 3-phosphate (R01068, EC 4.1.2.13). Catalysed by fructose-bisphosphate aldolase, class I: BSK21_07635; fructose-bisphosphate aldolase, class II: BSK21_15000.
- D-Glyceraldehyde 3-phosphate <=> Glycerone phosphate (R01015, EC 5.3.1.1). Catalysed by triosephosphate isomerase (TIM): BSK21_05555.
- D-Glyceraldehyde 3-phosphate <=> 3-Phospho-D-glyceroyl phosphate. D-Glyceraldehyde 3-phosphate + Orthophosphate + NAD+ <=> 3-Phospho-D-glyceroyl phosphate + NADH + H+ (R01061, EC 1.2.1.12). Catalysed by glyceraldehyde 3-phosphate dehydrogenase (phosphorylating): BSK21_07610, BSK21_07615.
- D-Glyceraldehyde 3-phosphate + D-Fructose 6-phosphate <=> D-Erythrose 4-phosphate + D-Xylulose 5-phosphate. D-Fructose 6-phosphate + D-Glyceraldehyde 3-phosphate <=> D-Erythrose 4-phosphate + D-Xylulose 5-phosphate (R01067, EC 2.2.1.1). Catalysed by transketolase: BSK21_07600, BSK21_15615.
- D-Glyceraldehyde 3-phosphate + Sedoheptulose 7-phosphate <=> D-Xylulose 5-phosphate + D-Ribose 5-phosphate. Sedoheptulose 7-phosphate + D-Glyceraldehyde 3-phosphate <=> D-Ribose 5-phosphate + D-Xylulose 5-phosphate (R01641, EC 2.2.1.1). Catalysed by transketolase: BSK21_07600, BSK21_15615.
- D-Ribose 5-phosphate <=> 5-Phospho-alpha-D-ribose 1-diphosphate. ATP + D-Ribose 5-phosphate <=> AMP + 5-Phospho-alpha-D-ribose 1-diphosphate (R01049, EC 2.7.6.1). Catalysed by ribose-phosphate pyrophosphokinase: BSK21_10605.
- D-Ribose 5-phosphate <=> D-Ribulose 5-phosphate (R01056, EC 5.3.1.6). Catalysed by ribose 5-phosphate isomerase A: BSK21_02775; ribose 5-phosphate isomerase B: BSK21_07455.
- D-Glyceraldehyde 3-phosphate + Sedoheptulose 7-phosphate <=> D-Erythrose 4-phosphate + D-Fructose 6-phosphate. Sedoheptulose 7-phosphate + D-Glyceraldehyde 3-phosphate <=> D-Erythrose 4-phosphate + D-Fructose 6-phosphate (R08575, EC 2.2.1.2). Catalysed by transaldolase: BSK21_08810, BSK21_15620.
- D-Fructose 6-phosphate <=> D-Fructose 1,6-bisphosphate. D-Fructose 1,6-bisphosphate + H2O <=> D-Fructose 6-phosphate + Orthophosphate (R00762, EC 3.1.3.11). Catalysed by fructose-1,6-bisphosphatase I: BSK21_15385; fructose-1,6-bisphosphatase II / sedoheptulose-1,7-bisphosphatase: BSK21_10090.
- 2-Oxoadipate <=> Glutaryl-CoA. 2-Oxoadipate + CoA + NAD+ <=> Glutaryl-CoA + CO2 + NADH + H+ (R01933, EC 1.2.1.-). Catalysed by dihydrolipoyl dehydrogenase: BSK21_05030, BSK21_11485; 2-oxoglutarate dehydrogenase E2 component (dihydrolipoamide succinyltransferase): BSK21_11475.
- Glutaryl-CoA <=> Crotonoyl-CoA. Glutaryl-CoA + Electron-transferring flavoprotein <=> Crotonoyl-CoA + Reduced electron-transferring flavoprotein + CO2 (R02488, EC 1.3.8.6). Catalysed by glutaryl-CoA dehydrogenase: BSK21_08990.
- N6-(L-1,3-Dicarboxypropyl)-L-lysine <=> L-Lysine. N6-(L-1,3-Dicarboxypropyl)-L-lysine + NAD+ + H2O <=> L-Lysine + 2-Oxoglutarate + NADH + H+ (R00715, EC 1.5.1.7). Catalysed by saccharopine dehydrogenase (NAD+, L-lysine forming): BSK21_12700.
- Indole <=> L-Tryptophan. L-Serine + Indole <=> L-Tryptophan + H2O (R00674, EC 4.2.1.20). Catalysed by tryptophan synthase alpha chain: BSK21_01740; tryptophan synthase beta chain: BSK21_00820.
- L-Arginine <=> Urea + L-Ornithine. L-Arginine + H2O <=> L-Ornithine + Urea (R00551, EC 3.5.3.1). Catalysed by arginase: BSK21_06285.
- Agmatine <=> Putrescine. Agmatine + H2O <=> Putrescine + Urea (R01157, EC 3.5.3.11). Catalysed by agmatinase: BSK21_05140.
- Propanoyl-CoA <=> (S)-Methylmalonyl-CoA. ATP + Propanoyl-CoA + HCO3- <=> ADP + Orthophosphate + (S)-Methylmalonyl-CoA (R01859, EC 6.4.1.3). Catalysed by propionyl-CoA carboxylase alpha subunit: BSK21_08375; propionyl-CoA carboxylase beta subunit: BSK21_08400.
- Prephenate <=> 3-(4-Hydroxyphenyl)pyruvate. Prephenate + NAD+ <=> 3-(4-Hydroxyphenyl)pyruvate + CO2 + NADH + H+ (R01728, EC 1.3.1.12). Catalysed by cyclohexadieny/prephenate dehydrogenase: BSK21_10680.
- Isocitrate <=> Oxalosuccinate. Isocitrate + NADP+ <=> Oxalosuccinate + NADPH + H+ (R01899, EC 1.1.1.42). Catalysed by isocitrate dehydrogenase: BSK21_03165, BSK21_06095.
- Oxalosuccinate <=> 2-Oxoglutarate. Oxalosuccinate <=> 2-Oxoglutarate + CO2 (R00268, EC 1.1.1.42). Catalysed by isocitrate dehydrogenase: BSK21_03165, BSK21_06095.
- (S)-Malate <=> Fumarate. (S)-Malate <=> Fumarate + H2O (R01082, EC 4.2.1.2). Catalysed by fumarate hydratase, class II: BSK21_07175.
- D-Glucose 1-phosphate <=> alpha-D-Glucose 6-phosphate (R00959, EC 5.4.2.2). Catalysed by phosphoglucomutase: BSK21_03370.
- alpha-D-Glucose 6-phosphate <=> beta-D-Glucose 6-phosphate (R02739, EC 5.1.3.15, 5.3.1.9). Catalysed by glucose-6-phosphate 1-epimerase: BSK21_15495; glucose-6-phosphate isomerase: BSK21_06245.
- beta-D-Glucose 6-phosphate <=> D-Glucono-1,5-lactone 6-phosphate. beta-D-Glucose 6-phosphate + NADP+ <=> D-Glucono-1,5-lactone 6-phosphate + NADPH + H+ (R02736, EC 1.1.1.363, 1.1.1.49). Catalysed by glucose-6-phosphate 1-dehydrogenase: BSK21_06235.
- D-Glucono-1,5-lactone 6-phosphate <=> 6-Phospho-D-gluconate. D-Glucono-1,5-lactone 6-phosphate + H2O <=> 6-Phospho-D-gluconate (R02035, EC 3.1.1.31). Catalysed by 6-phosphogluconolactonase: BSK21_06240.
- 6-Phospho-D-gluconate <=> D-Ribulose 5-phosphate. 6-Phospho-D-gluconate + NADP+ <=> D-Ribulose 5-phosphate + CO2 + NADPH + H+ (R01528, EC 1.1.1.44). Catalysed by 6-phosphogluconate dehydrogenase: BSK21_11960.
- 6-Phospho-D-gluconate <=> D-Ribulose 5-phosphate. 6-Phospho-D-gluconate + NAD+ <=> D-Ribulose 5-phosphate + CO2 + NADH + H+ (R10221, EC 1.1.1.343). Catalysed by 6-phosphogluconate dehydrogenase: BSK21_11960.
- beta-D-Glucose 6-phosphate <=> D-Glucono-1,5-lactone 6-phosphate. beta-D-Glucose 6-phosphate + NAD+ <=> D-Glucono-1,5-lactone 6-phosphate + NADH + H+ (R10907, EC 1.1.1.363). Catalysed by glucose-6-phosphate 1-dehydrogenase: BSK21_06235.
- alpha-D-Glucose 6-phosphate <=> beta-D-Fructose 6-phosphate (R02740, EC 5.3.1.9). Catalysed by glucose-6-phosphate isomerase: BSK21_06245.
- alpha-D-Glucose 6-phosphate <=> D-Fructose 6-phosphate (R13199, EC 5.3.1.9). Catalysed by glucose-6-phosphate isomerase: BSK21_06245.
- D-Glucose 1-phosphate <=> D-Glucose 6-phosphate (R08639, EC 5.4.2.2). Catalysed by phosphoglucomutase: BSK21_03370.
- D-Glucose 6-phosphate <=> D-Glucose. ATP + D-Glucose <=> ADP + D-Glucose 6-phosphate (R00299, EC 2.7.1.2). Catalysed by glucokinase: BSK21_06885.
- D-Glucose 6-phosphate <=> D-Fructose 6-phosphate (R00771, EC 5.3.1.9). Catalysed by glucose-6-phosphate isomerase: BSK21_06245.
- 1D-myo-Inositol 3-phosphate <=> myo-Inositol. 1D-myo-Inositol 3-phosphate + H2O <=> myo-Inositol + Orthophosphate (R01187, EC 3.1.3.25). Catalysed by myo-inositol-1(or 4)-monophosphatase: BSK21_03290, BSK21_13310.
- myo-Inositol <=> 2,4,6/3,5-Pentahydroxycyclohexanone. myo-Inositol + NAD+ <=> 2,4,6/3,5-Pentahydroxycyclohexanone + NADH + H+ (R01183, EC 1.1.1.18). Catalysed by myo-inositol 2-dehydrogenase / D-chiro-inositol 1-dehydrogenase: BSK21_15035.
- L-Homoserine <=> O-Succinyl-L-homoserine. Succinyl-CoA + L-Homoserine <=> CoA + O-Succinyl-L-homoserine (R01777, EC 2.3.1.46). Catalysed by homoserine O-succinyltransferase/O-acetyltransferase: BSK21_06690.
- Succinate <=> Succinyl-CoA. ATP + Succinate + CoA <=> ADP + Orthophosphate + Succinyl-CoA (R00405, EC 6.2.1.5). Catalysed by succinyl-CoA synthetase alpha subunit: BSK21_11460; succinyl-CoA synthetase beta subunit: BSK21_11455.
- Succinate <=> Fumarate. Quinone + Succinate <=> Hydroquinone + Fumarate (R02164, EC 1.3.5.1). Catalysed by succinate dehydrogenase flavoprotein subunit: BSK21_11410; succinate dehydrogenase iron-sulfur subunit: BSK21_11390; succinate dehydrogenase cytochrome b subunit: BSK21_11420; succinate dehydrogenase membrane anchor subunit: BSK21_11415.
- L-Threonine <=> Glycine. L-Threonine <=> Glycine + Acetaldehyde (R00751, EC 4.1.2.48). Catalysed by threonine aldolase: BSK21_10600.
- Penicillin <=> 6-Aminopenicillanate. Penicillin + H2O <=> Carboxylate + 6-Aminopenicillanate (R02170, EC 3.5.1.11). Catalysed by penicillin G amidase: BSK21_06550.
- Fe-coproporphyrin III <=> Coproporphyrin III. Fe-coproporphyrin III + 2 H+ <=> Coproporphyrin III + Fe2+ (R11329, EC 4.99.1.9). Catalysed by protoporphyrin/coproporphyrin ferrochelatase: BSK21_14040.
- Aminofructose 6-phosphate <=> Iminoerythrose 4-phosphate. Aminofructose 6-phosphate + D-Ribose 5-phosphate <=> Iminoerythrose 4-phosphate + Sedoheptulose 7-phosphate (R06590, EC 2.2.1.1). Catalysed by transketolase: BSK21_07600, BSK21_15615.
- AMP <=> ADP. ATP + AMP <=> 2 ADP (R00127, EC 2.7.4.3). Catalysed by adenylate kinase: BSK21_01315.
- IMP <=> 1-(5'-Phosphoribosyl)-5-formamido-4-imidazolecarboxamide. IMP + H2O <=> 1-(5'-Phosphoribosyl)-5-formamido-4-imidazolecarboxamide (R01127, EC 3.5.4.10). Catalysed by phosphoribosylaminoimidazolecarboxamide formyltransferase / IMP cyclohydrolase: BSK21_00125.
- IMP <=> Xanthosine 5'-phosphate. IMP + NAD+ + H2O <=> Xanthosine 5'-phosphate + NADH + H+ (R01130, EC 1.1.1.205). Catalysed by IMP dehydrogenase: BSK21_06900.
- Xanthosine 5'-phosphate <=> Xanthine. Xanthosine 5'-phosphate + Diphosphate <=> Xanthine + 5-Phospho-alpha-D-ribose 1-diphosphate (R02142, EC 2.4.2.22, 2.4.2.8). Catalysed by hypoxanthine phosphoribosyltransferase: BSK21_06625; xanthine phosphoribosyltransferase: BSK21_07435.
- Xanthosine 5'-phosphate <=> Xanthosine. Xanthosine 5'-phosphate + H2O <=> Xanthosine + Orthophosphate (R02719, EC 3.1.3.5). Catalysed by 5'/3'-nucleotidase: BSK21_04840; 5'-nucleotidase / UDP-sugar diphosphatase: BSK21_04120.
- Xanthosine <=> Xanthine. Xanthosine + Orthophosphate <=> Xanthine + alpha-D-Ribose 1-phosphate (R02297, EC 2.4.2.1). Catalysed by purine-nucleoside phosphorylase: BSK21_11375; purine-nucleoside phosphorylase: BSK21_00865.
- L-Asparagine <=> L-Aspartate. L-Asparagine + H2O <=> L-Aspartate + Ammonia (R00485, EC 3.5.1.1). Catalysed by L-asparaginase: BSK21_15220.
- Sulfate <=> Adenylyl sulfate. ATP + Sulfate <=> Diphosphate + Adenylyl sulfate (R00529, EC 2.7.7.4). Catalysed by bifunctional enzyme CysN/CysC: BSK21_15675; sulfate adenylyltransferase subunit 2: BSK21_15680.
- N-Acetylornithine <=> L-Ornithine. N-Acetylornithine + H2O <=> Acetate + L-Ornithine (R00669, EC 3.5.1.16). Catalysed by acetylornithine deacetylase: BSK21_02280, BSK21_05960.
- Ethanol <=> Acetaldehyde. Ethanol + NAD+ <=> Acetaldehyde + NADH + H+ (R00754, EC 1.1.1.1). Catalysed by S-(hydroxymethyl)glutathione dehydrogenase / alcohol dehydrogenase: BSK21_13035.
- 5-Phosphoribosylamine <=> 5-Phospho-alpha-D-ribose 1-diphosphate. 5-Phosphoribosylamine + Diphosphate + L-Glutamate <=> L-Glutamine + 5-Phospho-alpha-D-ribose 1-diphosphate + H2O (R01072, EC 2.4.2.14). Catalysed by amidophosphoribosyltransferase: BSK21_04855.
- L-Leucine <=> 4-Methyl-2-oxopentanoate. L-Leucine + 2-Oxoglutarate <=> 4-Methyl-2-oxopentanoate + L-Glutamate (R01090, EC 2.6.1.42). Catalysed by branched-chain amino acid aminotransferase: BSK21_13675, BSK21_14110.
- Butanoyl-CoA <=> Crotonoyl-CoA. Butanoyl-CoA + FAD <=> FADH2 + Crotonoyl-CoA (R01175, EC 1.3.8.7). Catalysed by acyl-CoA dehydrogenase: BSK21_07095, BSK21_10375.
- alpha-D-Glucose <=> beta-D-Glucose (R01602, EC 5.1.3.3). Catalysed by aldose 1-epimerase: BSK21_02205.
- beta-D-Glucose <=> beta-D-Glucose 6-phosphate. ATP + beta-D-Glucose <=> ADP + beta-D-Glucose 6-phosphate (R01600, EC 2.7.1.2). Catalysed by glucokinase: BSK21_06885.
- Apo-[acyl-carrier protein] <=> Acyl-carrier protein. CoA + Apo-[acyl-carrier protein] <=> Adenosine 3',5'-bisphosphate + Acyl-carrier protein (R01625, EC 2.7.8.7). Catalysed by holo-[acyl-carrier protein] synthase: BSK21_00965.
- alpha-D-Glucose <=> alpha-D-Glucose 6-phosphate. ATP + alpha-D-Glucose <=> ADP + alpha-D-Glucose 6-phosphate (R01786, EC 2.7.1.2). Catalysed by glucokinase: BSK21_06885.
- (S)-3-Hydroxybutanoyl-CoA <=> Acetoacetyl-CoA. (S)-3-Hydroxybutanoyl-CoA + NAD+ <=> Acetoacetyl-CoA + NADH + H+ (R01975, EC 1.1.1.35). Catalysed by 3-hydroxyacyl-CoA dehydrogenase / enoyl-CoA hydratase / 3-hydroxybutyryl-CoA epimerase: BSK21_04060.
- N-Acetylornithine <=> N-Acetyl-L-glutamate 5-semialdehyde. N-Acetylornithine + 2-Oxoglutarate <=> N-Acetyl-L-glutamate 5-semialdehyde + L-Glutamate (R02283, EC 2.6.1.11). Catalysed by acetylornithine/N-succinyldiaminopimelate aminotransferase: BSK21_11980.
- Prunasin <=> Mandelonitrile. Prunasin + H2O <=> Mandelonitrile + D-Glucose (R02558, EC 3.2.1.21). Catalysed by beta-glucosidase: BSK21_09885.
- Prunasin <=> Amygdalin. Prunasin + D-Glucose <=> Amygdalin + H2O (R02985, EC 3.2.1.21). Catalysed by beta-glucosidase: BSK21_09885.
- (S)-3-Hydroxybutanoyl-CoA <=> Crotonoyl-CoA. (S)-3-Hydroxybutanoyl-CoA <=> Crotonoyl-CoA + H2O (R03026, EC 4.2.1.150, 4.2.1.17). Catalysed by short-chain-enoyl-CoA hydratase: BSK21_14810; 3-hydroxyacyl-CoA dehydrogenase / enoyl-CoA hydratase / 3-hydroxybutyryl-CoA epimerase: BSK21_04060.
- (S)-2-Methylbutanoyl-CoA <=> 2-Methylbut-2-enoyl-CoA. (S)-2-Methylbutanoyl-CoA + Acceptor <=> 2-Methylbut-2-enoyl-CoA + Reduced acceptor (R03172, EC 1.3.8.7). Catalysed by acyl-CoA dehydrogenase: BSK21_07095, BSK21_10375.
- 5-Phosphoribosylamine <=> 5'-Phosphoribosylglycinamide. ATP + 5-Phosphoribosylamine + Glycine <=> ADP + Orthophosphate + 5'-Phosphoribosylglycinamide (R04144, EC 6.3.4.13). Catalysed by phosphoribosylamine---glycine ligase: BSK21_09895.
- 5'-Phosphoribosylglycinamide <=> 5'-Phosphoribosyl-N-formylglycinamide. 10-Formyltetrahydrofolate + 5'-Phosphoribosylglycinamide <=> Tetrahydrofolate + 5'-Phosphoribosyl-N-formylglycinamide (R04325, EC 2.1.2.2). Catalysed by phosphoribosylglycinamide formyltransferase 1: BSK21_07060.
- 5'-Phosphoribosyl-N-formylglycinamide <=> 2-(Formamido)-N1-(5'-phosphoribosyl)acetamidine. ATP + 5'-Phosphoribosyl-N-formylglycinamide + L-Glutamine + H2O <=> ADP + Orthophosphate + 2-(Formamido)-N1-(5'-phosphoribosyl)acetamidine + L-Glutamate (R04463, EC 6.3.5.3). Catalysed by phosphoribosylformylglycinamidine synthase subunit PurS: BSK21_07230; phosphoribosylformylglycinamidine synthase subunit PurQ / glutaminase: BSK21_07225; phosphoribosylformylglycinamidine synthase subunit PurL: BSK21_07565.
- 2-(Formamido)-N1-(5'-phosphoribosyl)acetamidine <=> Aminoimidazole ribotide. ATP + 2-(Formamido)-N1-(5'-phosphoribosyl)acetamidine <=> ADP + Orthophosphate + Aminoimidazole ribotide (R04208, EC 6.3.3.1). Catalysed by phosphoribosylformylglycinamidine cyclo-ligase: BSK21_07065.
- Aminoimidazole ribotide <=> 5-Carboxyamino-1-(5-phospho-D-ribosyl)imidazole. ATP + Aminoimidazole ribotide + HCO3- <=> ADP + Orthophosphate + 5-Carboxyamino-1-(5-phospho-D-ribosyl)imidazole (R07404, EC 6.3.4.18). Catalysed by 5-(carboxyamino)imidazole ribonucleotide synthase: BSK21_08970.
- 5-Carboxyamino-1-(5-phospho-D-ribosyl)imidazole <=> 1-(5-Phospho-D-ribosyl)-5-amino-4-imidazolecarboxylate (R07405, EC 5.4.99.18). Catalysed by 5-(carboxyamino)imidazole ribonucleotide mutase: BSK21_08965.
- 1-(5-Phospho-D-ribosyl)-5-amino-4-imidazolecarboxylate <=> 1-(5'-Phosphoribosyl)-5-amino-4-(N-succinocarboxamide)-imidazole. ATP + 1-(5-Phospho-D-ribosyl)-5-amino-4-imidazolecarboxylate + L-Aspartate <=> ADP + Orthophosphate + 1-(5'-Phosphoribosyl)-5-amino-4-(N-succinocarboxamide)-imidazole (R04591, EC 6.3.2.6). Catalysed by phosphoribosylaminoimidazole-succinocarboxamide synthase: BSK21_07235.
- 1-(5'-Phosphoribosyl)-5-amino-4-(N-succinocarboxamide)-imidazole <=> 1-(5'-Phosphoribosyl)-5-amino-4-imidazolecarboxamide. 1-(5'-Phosphoribosyl)-5-amino-4-(N-succinocarboxamide)-imidazole <=> Fumarate + 1-(5'-Phosphoribosyl)-5-amino-4-imidazolecarboxamide (R04559, EC 4.3.2.2). Catalysed by adenylosuccinate lyase: BSK21_07865.
- 1-(5'-Phosphoribosyl)-5-amino-4-imidazolecarboxamide <=> 1-(5'-Phosphoribosyl)-5-formamido-4-imidazolecarboxamide. 10-Formyltetrahydrofolate + 1-(5'-Phosphoribosyl)-5-amino-4-imidazolecarboxamide <=> Tetrahydrofolate + 1-(5'-Phosphoribosyl)-5-formamido-4-imidazolecarboxamide (R04560, EC 2.1.2.3). Catalysed by phosphoribosylaminoimidazolecarboxamide formyltransferase / IMP cyclohydrolase: BSK21_00125.
- (2S,3S)-3-Hydroxy-2-methylbutanoyl-CoA <=> 2-Methylacetoacetyl-CoA. (2S,3S)-3-Hydroxy-2-methylbutanoyl-CoA + NAD+ <=> 2-Methylacetoacetyl-CoA + NADH + H+ (R04203, EC 1.1.1.35). Catalysed by 3-hydroxyacyl-CoA dehydrogenase / enoyl-CoA hydratase / 3-hydroxybutyryl-CoA epimerase: BSK21_04060.
- (2S,3S)-3-Hydroxy-2-methylbutanoyl-CoA <=> 2-Methylbut-2-enoyl-CoA. (2S,3S)-3-Hydroxy-2-methylbutanoyl-CoA <=> 2-Methylbut-2-enoyl-CoA + H2O (R04204, EC 4.2.1.17). Catalysed by 3-hydroxyacyl-CoA dehydrogenase / enoyl-CoA hydratase / 3-hydroxybutyryl-CoA epimerase: BSK21_04060.
- 2-Octaprenyl-6-methoxy-1,4-benzoquinone <=> 2-Octaprenyl-3-methyl-6-methoxy-1,4-benzoquinone. 2-Octaprenyl-6-methoxy-1,4-benzoquinone + S-Adenosyl-L-methionine <=> 2-Octaprenyl-3-methyl-6-methoxy-1,4-benzoquinone + S-Adenosyl-L-homocysteine (R04990). Catalysed by demethylmenaquinone methyltransferase / 2-methoxy-6-polyprenyl-1,4-benzoquinol methylase: BSK21_14800.
- Ethanol <=> Acetaldehyde. Ethanol + 2 Ferricytochrome c <=> 2 Ferrocytochrome c + Acetaldehyde + 2 H+ (R05198, EC 1.1.2.8). Catalysed by alcohol dehydrogenase (cytochrome c): BSK21_13770.
- 2-Octaprenyl-3-methyl-5-hydroxy-6-methoxy-1,4-benzoquinone <=> Ubiquinone-8. 2-Octaprenyl-3-methyl-5-hydroxy-6-methoxy-1,4-benzoquinone + S-Adenosyl-L-methionine <=> Ubiquinone-8 + S-Adenosyl-L-homocysteine (R05614, EC 2.1.1.64). Catalysed by 2-polyprenyl-6-hydroxyphenyl methylase / 3-demethylubiquinone-9 3-methyltransferase: BSK21_14010.
- UDP-glucose <=> D-Glucose 1-phosphate. UTP + D-Glucose 1-phosphate <=> Diphosphate + UDP-glucose (R00289, EC 2.7.7.9). Catalysed by UTP--glucose-1-phosphate uridylyltransferase: BSK21_13905.
- D-Fructose <=> D-Fructose 6-phosphate. ATP + D-Fructose <=> ADP + D-Fructose 6-phosphate (R00760, EC 2.7.1.4). Catalysed by fructokinase: BSK21_08635.
- Sucrose <=> D-Fructose. Sucrose + H2O <=> D-Fructose + D-Glucose (R00801, EC 3.2.1.20, 3.2.1.26). Catalysed by alpha-glucosidase: BSK21_06860; beta-fructofuranosidase: BSK21_10765.
- Prephytoene diphosphate <=> all-trans-Phytoene + Diphosphate (R07270, EC 2.5.1.32). Catalysed by 15-cis-phytoene synthase: BSK21_06190.
- Enzyme N6-(dihydrolipoyl)lysine + NAD+ <=> Enzyme N6-(lipoyl)lysine + NADH + H+ (R07618, EC 1.8.1.4). Catalysed by dihydrolipoyl dehydrogenase: BSK21_05030, BSK21_11485.

## Other genes on the map
- BSK21_09805: pyruvate, phosphate dikinase [K01006; EC 2.7.9.1]
- BSK21_05460: phosphate acyltransferase [K03621; EC 2.3.1.274]

Name of this pathway: Biosynthesis of secondary metabolites - Marivivens sp. JLT3646
KEGG pathway don01110

## Modules complete in this genome
- Valine/isoleucine biosynthesis, pyruvate => valine / 2-oxobutanoate => isoleucine (M00019)
- Cysteine biosynthesis, serine => cysteine (M00021)
- Shikimate pathway, phosphoenolpyruvate + erythrose-4P => chorismate (M00022)
- Tryptophan biosynthesis, chorismate => tryptophan (M00023)
- C10-C20 isoprenoid biosynthesis, bacteria (M00364)
- C5 isoprenoid biosynthesis, non-mevalonate pathway (M00096)
- Leucine biosynthesis, 2-oxoisovalerate => 2-oxoisocaproate (M00432)

## Related pathways
- Glycolysis / Gluconeogenesis; Citrate cycle (TCA cycle); Pentose phosphate pathway; Ascorbate and aldarate metabolism; Ubiquinone and other terpenoid-quinone biosynthesis; Arginine biosynthesis; Purine metabolism; Alanine, aspartate and glutamate metabolism; Glycine, serine and threonine metabolism; Monobactam biosynthesis; Cysteine and methionine metabolism; Valine, leucine and isoleucine degradation; Valine, leucine and isoleucine biosynthesis; Lysine biosynthesis; Carbapenem biosynthesis; Histidine metabolism; Tryptophan metabolism; Phenylalanine, tyrosine and tryptophan biosynthesis; Novobiocin biosynthesis; Phosphonate and phosphinate metabolism; Cyanoamino acid metabolism; Starch and sucrose metabolism; Streptomycin biosynthesis; Glycerophospholipid metabolism; Glyoxylate and dicarboxylate metabolism; Butanoate metabolism; Riboflavin metabolism; Pantothenate and CoA biosynthesis; Porphyrin metabolism; Terpenoid backbone biosynthesis; Carotenoid biosynthesis; Biosynthesis of various plant secondary metabolites
